One subsystem of 199.901 (emmamglass/PATHGENN), a genome-scale metabolic model of Campylobacter concisus: 6 reactions and 10 genes.
The model file names no subsystems; reactions are grouped by the subsystem or pathway that their identifiers have in BiGG, VMH, KEGG or MetaCyc, so a group may be only a fragment of its pathway.
Gene identifiers with a prefix, such as cco:CCC13826_2286, appear to be sequence matches in KEGG and can belong to other species.

1. 3'-Phospho-5'-Adenylyl Sulfate 3'-Phosphohydrolase, EC 3.1.3.7
   H2O + 3-phosphoadenylylsulfate -> Phosphate + APS  (cytosol)
   Genes: cco:CCC13826_2286 or ccm:Ccan_11080

2. dimethyl sulfide:menaquinone oxidoreductase, EC 1.8.5.3
   Methyl sulfide + mql7 + H2O <-> DMSO + Menaquinol  (cytosol)
   Genes: mvg:X874_6930 or ahe:Arch_1256 or sbv:N643_04075 or esc:Entcl_2895 or loki:Lokiarch_16140 or dhd:Dhaf_4696 or baci:B1NLA3E_19170

3. rxn40038_c
   H2S2O3 + Menaquinol -> H+ + Sulfite + H2S + mql7  (cytosol)

4. Amp,Sulfite:Acceptor Oxidoreductase (Adenosine-5'-Phosphosulfate-Forming), EC 1.8.99.2
   FAD + AMP + H+ + Sulfite -> APS + FADH2  (cytosol)

5. Sulfite Reductase (Ferredoxin), EC 1.8.7.1
   6 H+ + Sulfite + 6 Reducedferredoxin -> 3 H2O + H2S + 6 Oxidizedferredoxin  (cytosol)

6. hydrogen-sulfide:flavocytochrome c oxidoreductase, EC 1.8.2.3
   2 Cytochrome c3+ + H2S <-> S + 2 Cytochrome c2+ + H+  (cytosol)
   Genes: bprc:D521_0590

Subsystem: Sulfur metabolism